A KEGG organism pathway
Organism: Halomonas sp. DN3 (Prokaryotes > Bacteria > other Gammaproteobacteria > Halomonas)
The steps and any description are KEGG's general ones. This genome's genes are matched to them by orthology.
Only part of this genome's gene assignments is listed here.

[Reactions]
* 5-Aminopentanoate <=> 5-Oxopentanoate. 5-Aminopentanoate + 2-Oxoglutarate <=> 5-Oxopentanoate + L-Glutamate (R02274, EC 2.6.1.48). Catalysed by 5-aminovalerate/4-aminobutyrate aminotransferase: gabT (NKF27_14145).
* Glutarate + 2-Oxoglutarate => (S)-2-Hydroxyglutarate + Succinate. Glutarate + 2-Oxoglutarate + Oxygen <=> (S)-2-Hydroxyglutarate + Succinate + CO2 (R12216, EC 1.14.11.64). Catalysed by glutarate dioxygenase: glaH (NKF27_16215).
* (S)-2-Hydroxyglutarate => 2-Oxoglutarate. (S)-2-Hydroxyglutarate + Quinone <=> 2-Oxoglutarate + Hydroquinone (R12217, EC 1.1.5.13). Catalysed by (S)-2-hydroxyglutarate dehydrogenase: lhgO (NKF27_16210).
* Crotonoyl-CoA => (S)-3-Hydroxybutanoyl-CoA. (S)-3-Hydroxybutanoyl-CoA <=> Crotonoyl-CoA + H2O (R03026, EC 4.2.1.17). Catalysed by 3-hydroxyacyl-CoA dehydrogenase / enoyl-CoA hydratase / 3-hydroxybutyryl-CoA epimerase / enoyl-CoA isomerase: fadB (NKF27_14375).
* (S)-3-Hydroxybutanoyl-CoA <=> Acetoacetyl-CoA. (S)-3-Hydroxybutanoyl-CoA + NAD+ <=> Acetoacetyl-CoA + NADH + H+ (R01975, EC 1.1.1.35). Catalysed by 3-hydroxyacyl-CoA dehydrogenase / enoyl-CoA hydratase / 3-hydroxybutyryl-CoA epimerase / enoyl-CoA isomerase: fadB.
* Delta1-Piperideine-2-carboxylate => L-Pipecolate. L-Pipecolate + NADP+ <=> Delta1-Piperideine-2-carboxylate + NADPH + H+ (R02203, EC 1.5.1.21). Catalysed by delta1-piperideine-2-carboxylate reductase: NKF27_14985.
* [Dihydrolipoyllysine-residue succinyltransferase] S-glutaryldihydrolipoyllysine => Glutaryl-CoA. Glutaryl-CoA + Enzyme N6-(dihydrolipoyl)lysine <=> CoA + [Dihydrolipoyllysine-residue succinyltransferase] S-glutaryldihydrolipoyllysine (R02571, EC 2.3.1.61). Catalysed by 2-oxoglutarate dehydrogenase E2 component (dihydrolipoamide succinyltransferase): odhB (NKF27_14265).
* 4-Trimethylammoniobutanal => 4-Trimethylammoniobutanoate. 4-Trimethylammoniobutanal + NAD+ + H2O <=> 4-Trimethylammoniobutanoate + NADH + H+ (R03283, EC 1.2.1.3). Catalysed by aldehyde dehydrogenase (NAD+): NKF27_01650.

The pathway described above: Lysine degradation - Halomonas sp. DN3
KEGG pathway hadn00310
Class: Metabolism > Amino acid metabolism
